Organism: Rattus norvegicus
Category: Metabolic

## Summary
A triglyceride (TG, triacylglycerol, TAG, or triacylglyceride) is an ester derived from glycerol and three fatty acids. Triglycerides are the main constituents of body fat in humans and other animals, as well as vegetable fat. They are also present in the blood to enable the bidirectional transference of adipose fat and blood glucose from the liver, and are a major component of human skin oils (Wikipedia). De novo biosynthesis of triglycerides is also known as the phosphatidic acid pathway, and it is mainly associated with the liver and adipose tissue. All membrane-localized enzymes are coloured dark green in the image. First, dihydroxyacetone phosphate (or glycerone phosphate) from glycolysis is used by the cytosolic enzyme glycerol-3-phosphate dehydrogenase [NAD(+)] to synthesize sn-glycerol 3-phosphate. Second, the mitochondrial outer membrane enzyme glycerol-3-phosphate acyltransferase esterifies an acyl-group to the sn-1 position of sn-glycerol 3-phosphate to form 1-acyl-sn-glycerol 3-phosphate (lysophosphatidic acid or LPA). The next three steps are localized to the endoplasmic reticulum membrane. The enzyme 1-acyl-sn-glycerol-3-phosphate acyltransferase converts LPA into phosphatidic acid (1,2-diacyl-sn-glycerol 3-phosphate) by esterifying an acyl-group to the sn-2 position of the glycerol backbone. Next, magnesium-dependent phosphatidate phosphatase catalyzes the conversion of phosphatidic acid into diacylglycerol. Last, the enzyme diacylglycerol O-acyltransferase synthesizes triacylglycerol from diacylglycerol and a fatty acyl-CoA.

## Steps
1. NADH + Dihydroxyacetone phosphate + Hydrogen Ion => NAD + Glycerol 3-phosphate; catalysed by Glycerol-3-phosphate dehydrogenase [NAD(+)], cytoplasmic (Gpd1l)
2. Oleoyl-CoA + Glycerol 3-phosphate => Coenzyme A + LPA(18:1(9Z)/0:0); catalysed by Glycerol-3-phosphate acyltransferase 2, mitochondrial (Gpat2)
3. Transport: LPA(18:1(9Z)/0:0) [Mitochondrial Outer Membrane] => LPA(18:1(9Z)/0:0) [Endoplasmic Reticulum Membrane]
4. LPA(18:1(9Z)/0:0) + alpha-Linolenoyl-CoA => Coenzyme A + PA(18:1(9Z)/18:3(9Z,12Z,15Z)); catalysed by 1-acylglycerol-3-phosphate O-acyltransferase 1
5. Water + PA(18:1(9Z)/18:3(9Z,12Z,15Z)) => DG(18:1(9Z)/18:3(9Z,12Z,15Z)/0:0) + Phosphate; catalysed by Lipin 2
6. Nervonoyl-CoA + DG(18:1(9Z)/18:3(9Z,12Z,15Z)/0:0) => Coenzyme A + TG(18:1(9Z)/18:3(9Z,12Z,15Z)/24:1(15Z)); catalysed by Diacylglycerol O-acyltransferase (Dgat1)

## Linked pathways
Glycolysis via Dihydroxyacetone phosphate

## Proteins
Glycerol-3-phosphate dehydrogenase [NAD(+)] (Gpd1l, D3ZAP9); Glycerol-3-phosphate acyltransferase 2, mitochondrial (Gpat2, D3ZI76); 1-acylglycerol-3-phosphate O-acyltransferase 1; Lipin 2; Diacylglycerol O-acyltransferase 1 (Dgat1, Q9ERM3)

## Metabolites
Coenzyme A; DG(18:1(9Z)/18:3(9Z,12Z,15Z)/0:0); Dihydroxyacetone phosphate; Glycerol 3-phosphate; Hydrogen Ion; LPA(18:1(9Z)/0:0); NAD; NADH; Nervonoyl-CoA; Oleoyl-CoA; PA(18:1(9Z)/18:3(9Z,12Z,15Z)); Phosphate; TG(18:1(9Z)/18:3(9Z,12Z,15Z)/24:1(15Z)); Water; alpha-Linolenoyl-CoA

Pathway: De Novo Triacylglycerol Biosynthesis TG(18:1(9Z)/18:3(9Z,12Z,15Z)/24:1(15Z)) (SMP0090479, PW091499)